Benzoxazinoid biosynthesis in Mycobacterium sp. MOTT36Y
Subsystem of Path2Models BMID000000142754, a genome-scale metabolic model of Mycobacterium sp. MOTT36Y. It holds 1 reaction and 1 gene.
The model assigns no subsystems; reactions are grouped by the KEGG pathway of their KEGG reaction, so a group may be only a fragment of its pathway. Arrows are two-way because the pipeline did not curate directions.

1. (1S,2R)-1-C-(indol-3-yl)glycerol 3-phosphate D-glyceraldehyde-3-phosphate-lyase (MNXR5141_i), EC 4.1.2.8, 4.2.1.20
   indole + D-glyceraldehyde 3-phosphate <-> (1S,2R)-1-C-(indol-3-yl)glycerol 3-phosphate(2-)  (intracellular)
   Genes: W7S_14955
   KEGG R02340